Peptidoglycan biosynthesis - Listeria monocytogenes 6179 (serotype 1/2a)
KEGG pathway lmoq00550
Organism: Listeria monocytogenes 6179 (serotype 1/2a) (Prokaryotes > Bacteria > Bacilli > Listeria)
Derived from the reference map by orthology, which does not show that the pathway is active here.
Class: Metabolism > Glycan biosynthesis and metabolism

Reactions:
  UDP-N-acetyl-alpha-D-glucosamine => UDP-N-acetyl-3-(1-carboxyvinyl)-D-glucosamine. Phosphoenolpyruvate + UDP-N-acetyl-alpha-D-glucosamine <=> UDP-N-acetyl-3-(1-carboxyvinyl)-D-glucosamine + Orthophosphate (R00660, EC 2.5.1.7). Catalysed by UDP-N-acetylglucosamine 1-carboxyvinyltransferase: LM6179_01650, murA (LM6179_01677).
  UDP-N-acetyl-3-(1-carboxyvinyl)-D-glucosamine => UDP-N-acetylmuramate. UDP-N-acetylmuramate + NAD+ <=> UDP-N-acetyl-3-(1-carboxyvinyl)-D-glucosamine + NADH + H+ (R03191, EC 1.3.1.98). Catalysed by UDP-N-acetylmuramate dehydrogenase: murB (LM6179_02164).
  UDP-N-acetylmuramate => UDP-N-acetylmuramoyl-L-alanine. ATP + UDP-N-acetylmuramate + L-Alanine <=> ADP + Orthophosphate + UDP-N-acetylmuramoyl-L-alanine (R03193, EC 6.3.2.8). Catalysed by UDP-N-acetylmuramate--alanine ligase: murC (LM6179_02355).
  UDP-N-acetylmuramoyl-L-alanine => UDP-N-acetylmuramoyl-L-alanyl-D-glutamate. ATP + UDP-N-acetylmuramoyl-L-alanine + D-Glutamate <=> ADP + Orthophosphate + UDP-N-acetylmuramoyl-L-alanyl-D-glutamate (R02783, EC 6.3.2.9). Catalysed by UDP-N-acetylmuramoylalanine--D-glutamate ligase: murD (LM6179_02808).
  UDP-N-acetylmuramoyl-L-alanyl-gamma-D-glutamyl-L-lysine + D-Alanyl-D-alanine => UDPMurNAc(oyl-L-Ala-D-gamma-Glu-L-Lys-D-Ala-D-Ala). ATP + UDP-N-acetylmuramoyl-L-alanyl-gamma-D-glutamyl-L-lysine + D-Alanyl-D-alanine <=> ADP + Orthophosphate + UDPMurNAc(oyl-L-Ala-D-gamma-Glu-L-Lys-D-Ala-D-Ala) (R04573, EC 6.3.2.10). Catalysed by UDP-N-acetylmuramoyl-tripeptide--D-alanyl-D-alanine ligase: LM6179_01168.
  UDPMurNAc(oyl-L-Ala-D-gamma-Glu-L-Lys-D-Ala-D-Ala) + di-trans,poly-cis-Undecaprenyl phosphate => MurAc(oyl-L-Ala-D-gamma-Glu-L-Lys-D-Ala-D-Ala)-diphospho-undecaprenol. UDPMurNAc(oyl-L-Ala-D-gamma-Glu-L-Lys-D-Ala-D-Ala) + di-trans,poly-cis-Undecaprenyl phosphate <=> UMP + MurAc(oyl-L-Ala-D-gamma-Glu-L-Lys-D-Ala-D-Ala)-diphospho-undecaprenol (R05629, EC 2.7.8.13). Catalysed by phospho-N-acetylmuramoyl-pentapeptide-transferase: mraY (LM6179_02809).
  MurAc(oyl-L-Ala-D-gamma-Glu-L-Lys-D-Ala-D-Ala)-diphospho-undecaprenol => Undecaprenyl-diphospho-N-acetylmuramoyl-(N-acetylglucosamine)-L-alanyl-gamma-D-glutamyl-L-lysyl-D-alanyl-D-alanine. MurAc(oyl-L-Ala-D-gamma-Glu-L-Lys-D-Ala-D-Ala)-diphospho-undecaprenol + UDP-N-acetyl-alpha-D-glucosamine <=> Undecaprenyl-diphospho-N-acetylmuramoyl-(N-acetylglucosamine)-L-alanyl-gamma-D-glutamyl-L-lysyl-D-alanyl-D-alanine + UDP (R05662, EC 2.4.1.227). Catalysed by UDP-N-acetylglucosamine--N-acetylmuramyl-(pentapeptide) pyrophosphoryl-undecaprenol N-acetylglucosamine transferase: murG (LM6179_02807).
  UDP-N-acetylmuramoyl-L-alanyl-D-glutamate => UDP-N-acetylmuramoyl-L-alanyl-gamma-D-glutamyl-meso-2,6-diaminopimelate. ATP + UDP-N-acetylmuramoyl-L-alanyl-D-glutamate + meso-2,6-Diaminoheptanedioate <=> ADP + Orthophosphate + UDP-N-acetylmuramoyl-L-alanyl-gamma-D-glutamyl-meso-2,6-diaminopimelate (R02788, EC 6.3.2.13). Catalysed by UDP-N-acetylmuramoyl-L-alanyl-D-glutamate--2,6-diaminopimelate ligase: LM6179_02810.
  UDP-N-acetylmuramoyl-L-alanyl-gamma-D-glutamyl-meso-2,6-diaminopimelate + D-Alanyl-D-alanine => UDP-N-acetylmuramoyl-L-alanyl-D-glutamyl-6-carboxy-L-lysyl-D-alanyl-D-alanine. ATP + UDP-N-acetylmuramoyl-L-alanyl-gamma-D-glutamyl-meso-2,6-diaminopimelate + D-Alanyl-D-alanine <=> ADP + Orthophosphate + UDP-N-acetylmuramoyl-L-alanyl-D-glutamyl-6-carboxy-L-lysyl-D-alanyl-D-alanine (R04617, EC 6.3.2.10). Catalysed by UDP-N-acetylmuramoyl-tripeptide--D-alanyl-D-alanine ligase: LM6179_01168.
  UDP-N-acetylmuramoyl-L-alanyl-D-glutamyl-6-carboxy-L-lysyl-D-alanyl-D-alanine + di-trans,poly-cis-Undecaprenyl phosphate => Undecaprenyl-diphospho-N-acetylmuramoyl-L-alanyl-D-glutamyl-meso-2,6-diaminopimeloyl-D-alanyl-D-alanine. UDP-N-acetylmuramoyl-L-alanyl-D-glutamyl-6-carboxy-L-lysyl-D-alanyl-D-alanine + di-trans,poly-cis-Undecaprenyl phosphate <=> UMP + Undecaprenyl-diphospho-N-acetylmuramoyl-L-alanyl-D-glutamyl-meso-2,6-diaminopimeloyl-D-alanyl-D-alanine (R05630, EC 2.7.8.13). Catalysed by phospho-N-acetylmuramoyl-pentapeptide-transferase: mraY.
  Undecaprenyl-diphospho-N-acetylmuramoyl-L-alanyl-D-glutamyl-meso-2,6-diaminopimeloyl-D-alanyl-D-alanine => Undecaprenyl-diphospho-N-acetylmuramoyl-(N-acetylglucosamine)-L-alanyl-D-glutamyl-meso-2,6-diaminopimeloyl-D-alanyl-D-alanine. Undecaprenyl-diphospho-N-acetylmuramoyl-L-alanyl-D-glutamyl-meso-2,6-diaminopimeloyl-D-alanyl-D-alanine + UDP-N-acetyl-alpha-D-glucosamine <=> Undecaprenyl-diphospho-N-acetylmuramoyl-(N-acetylglucosamine)-L-alanyl-D-glutamyl-meso-2,6-diaminopimeloyl-D-alanyl-D-alanine + UDP (R05032, EC 2.4.1.227). Catalysed by UDP-N-acetylglucosamine--N-acetylmuramyl-(pentapeptide) pyrophosphoryl-undecaprenol N-acetylglucosamine transferase: murG.
  UDP-N-acetyl-3-(1-carboxyvinyl)-D-glucosamine => UDP-N-acetylmuramate. UDP-N-acetylmuramate + NADP+ <=> UDP-N-acetyl-3-(1-carboxyvinyl)-D-glucosamine + NADPH + H+ (R03192, EC 1.3.1.98). Catalysed by UDP-N-acetylmuramate dehydrogenase: murB.
  D-Alanine <=> D-Alanyl-D-alanine. ATP + 2 D-Alanine <=> ADP + Orthophosphate + D-Alanyl-D-alanine (R01150, EC 6.3.2.4). Catalysed by D-alanine-D-alanine ligase: LM6179_01167.
  di-trans,poly-cis-Undecaprenol => di-trans,poly-cis-Undecaprenyl phosphate. ATP + di-trans,poly-cis-Undecaprenol <=> ADP + di-trans,poly-cis-Undecaprenyl phosphate (R05626, EC 2.7.1.66). Catalysed by undecaprenol kinase: LM6179_02209.
  trans,trans-Farnesyl diphosphate => di-trans,poly-cis-Undecaprenyl diphosphate. trans,trans-Farnesyl diphosphate + 8 Isopentenyl diphosphate <=> di-trans,poly-cis-Undecaprenyl diphosphate + 8 Diphosphate (R06447, EC 2.5.1.31). Catalysed by undecaprenyl diphosphate synthase: LM6179_02056.

Other genes on the map:
  LM6179_02661: penicillin-binding protein 1A [K05366; EC 2.4.99.28, 3.4.16.4]
  LM6179_03009: penicillin-binding protein 1A [K12555; EC 2.4.99.28, 3.4.16.4]
  LM6179_01391: FtsW/RodA/SpoVE family cell cycle protein [K03588; EC 2.4.99.28]
  rodA (LM6179_01847): rod shape-determining protein RodA [K05837; EC 2.4.99.28]
  rodA (LM6179_01848): rod shape-determining protein RodA [K05837; EC 2.4.99.28]
  LM6179_02811: penicillin-binding protein [K08724]
  LM6179_02183: penicillin-binding protein 2 [K21465]
  pbpD1 (LM6179_00175): D-alanyl-D-alanine carboxypeptidase PBPD1 [K07258; EC 3.4.16.4]
  LM6179_02625: D-alanyl-D-alanine carboxypeptidase family protein [K07260; EC 3.4.17.14]
